Pantothenate and CoA biosynthesis in an organism or community that the file does not name
Subsystem of Model Exported from COBRA Toolbox (emilpaulitz/PCM), a genome-scale metabolic model of an organism or community that the file does not name. It holds 13 reactions and 6 genes.

1. 3-aminopropanal:NAD+ oxidoreductase (R00904_EXP_1), EC 1.2.1.19, 1.2.1.3, 1.2.1.5
   H2O, water + 3-Aminopropanal + NAD+ + 0.844693 prot_Q9S795 -> NADH + H+, proton + beta-Alanine  (chloroplast)
   Genes: At1g74920
   Note: Imported from aragem model, gpr from Uniprot

2. 3-ureidopropanoate amidohydrolase (R00905), EC 3.5.1.6
   H2O, water + H+, proton + 3-Ureidopropionate + 0.44804 prot_standard -> beta-Alanine + CO2, carbon dioxide + Ammonia  (chloroplast)
   Note: Evidence and GPR from Uniprot or BRENDA

3. 5,6-Dihydrouracil:NADP+ oxidoreductase (reversible) (R00978_REV), EC 1.3.1.2
   NADPH + H+, proton + Uracil + 8.13316 prot_Q9LVI9 -> NADP+ + 5,6-Dihydrouracil  (chloroplast)
   Genes: At3g17810

4. 5,6-Dihydrouracil:NADP+ oxidoreductase (R00978), EC 1.3.1.2
   NADP+ + 5,6-Dihydrouracil + 32.5326 prot_Q9LVI9 -> NADPH + H+, proton + Uracil  (chloroplast)
   Genes: At3g17810

5. (R)-2,3-dihydroxy-3-methylbutanoate:NADP+ oxidoreductase (isomerizing) (reversible) (R04439_REV), EC 1.1.1.86
   NADPH + H+, proton + 2-Acetolactate + 10.5407 prot_G00712 -> NADP+ + (R)-2,3-dihydroxy-3-methylbutanoate  (chloroplast)
   Genes: ATBla_1_3G53920

6. (R)-2,3-dihydroxy-3-methylbutanoate:NADP+ oxidoreductase (isomerizing) (R04439), EC 1.1.1.86
   NADP+ + (R)-2,3-dihydroxy-3-methylbutanoate + 3.27932 prot_G00712 -> NADPH + H+, proton + 2-Acetolactate  (chloroplast)
   Genes: ATBla_1_3G53920

7. (R)-2,3-Dihydroxy-3-methylbutanoate hydro-lyase (R04441), EC 4.2.1.9
   (R)-2,3-dihydroxy-3-methylbutanoate + 0.599089 prot_G00795 -> H2O, water + 3-Methyl-2-oxobutanoate  (chloroplast)
   Genes: ATBla_1_3G33170

8. 3-aminopropanal:NAD+ oxidoreductase (R00904_EXP_2), EC 1.2.1.19, 1.2.1.3, 1.2.1.5
   H2O, water + 3-Aminopropanal + NAD+ + 0.933783 prot_Q8W033 -> NADH + H+, proton + beta-Alanine  (chloroplast)
   Genes: At4g34240
   Note: Imported from aragem model, gpr from Uniprot

9. 5,6-dihydrouracil amidohydrolase (R02269), EC 3.5.2.2
   H2O, water + 5,6-Dihydrouracil + 0.44804 prot_standard -> 3-Ureidopropionate  (chloroplast)
   Note: Evidence and GPR from Uniprot or BRENDA

10. 5,6-dihydrouracil amidohydrolase (reversible) (R02269_REV), EC 3.5.2.2
   3-Ureidopropionate + 0.44804 prot_standard -> H2O, water + 5,6-Dihydrouracil  (chloroplast)
   Note: Evidence and GPR from Uniprot or BRENDA

11. (R)-2,3-Dihydroxy-3-methylbutanoate hydro-lyase (reversible) (R04441_REV), EC 4.2.1.9
   H2O, water + 3-Methyl-2-oxobutanoate + 0.599089 prot_G00795 -> (R)-2,3-dihydroxy-3-methylbutanoate  (chloroplast)
   Genes: ATBla_1_3G33170

12. L-Valine:2-oxoglutarate aminotransferase (reversible) (R01214_REV), EC 2.6.1.42
   Glutamate + 3-Methyl-2-oxobutanoate + 0.0598707 prot_G00858 -> alpha-Ketoglutarate, 2-Oxoglutarate + L-Valine  (chloroplast)
   Genes: ATBla_1_3G45410

13. L-Valine:2-oxoglutarate aminotransferase (R01214), EC 2.6.1.42
   alpha-Ketoglutarate, 2-Oxoglutarate + L-Valine + 0.0846951 prot_G00858 -> Glutamate + 3-Methyl-2-oxobutanoate  (chloroplast)
   Genes: ATBla_1_3G45410